Path2Models BMID000000141430: Ubiquinone and other terpenoid-quinone biosynthesis
Organism: Natronomonas pharaonis (strain ATCC 35678 / DSM 2160)
15 reactions and 19 genes.
The model assigns no subsystems; reactions are grouped by the KEGG pathway of their KEGG reaction, so a group may be only a fragment of its pathway. Arrows are two-way because the pipeline did not curate directions.

reaction | equation | compartment | EC | gene rule | PMID
4-(2-carboxyphenyl)-4-oxobutanoyl-CoA dehydratase (cyclizing) | H2O + 1,4-dihydroxy-2-naphthoyl-CoA(4-) <=> H(+) + 4-(2'-carboxyphenyl)-4-oxobutyryl-CoA | intracellular | 4.1.3.36 | NP_RS06740 [NP2730A] or MetaCyc_GJX0_1386_MONOMER | -
O-Succinylbenzoate:CoA ligase (AMP-forming) | diphosphate(3-) + AMP + 4-(2'-carboxyphenyl)-4-oxobutyryl-CoA <=> CoA + 2-succinatobenzoate + ATP | intracellular | 6.2.1.26 | menE [NP2738A] or MetaCyc_GJX0_1389_MONOMER or MetaCyc_GJX0_1390_MONOMER | -
4-hydroxy-3-polyprenylbenzoate carboxy-lyase | H(+) + 4-Hydroxy-3-polyprenylbenzoate <=> CO(2) + 2-Polyprenylphenol | intracellular | 4.1.1.- | NP_RS08440 [NP3414A] or NP_RS08445 [NP3416A] | -
2-succinyl-5-enolpyruvyl-6-hydroxy-3-cyclohexene-1-carboxylate synthase | H(+) + 2-oxoglutarate + isochorismate(2-) <=> CO(2) + 2-succinyl-5-enolpyruvyl-6-hydroxy-3-cyclohexene-1-carboxylate | intracellular | 2.2.1.9 | menD [NP2726A] | -
3-octaprenyl-4-hydroxybenzoate carboxy-lyase | H(+) + 4-hydroxy-3-octaprenylbenzoate <=> CO(2) + 2-octaprenylphenol | intracellular | 4.1.1.- | NP_RS08440 [NP3414A] or NP_RS08445 [NP3416A] or MetaCyc_GJX0_1734_MONOMER or MetaCyc_GJX0_1735_MONOMER | -
all-trans-polyprenyl diphosphate:1,4-dihydroxy-2-naphthoate polyprenyltransferase | 1,4-dihydroxy-2-naphthoate + all-trans-Octaprenyl diphosphate <=> diphosphate(3-) + CO(2) + 2-Demethylmenaquinone | intracellular | 2.5.1.74 | NP_RS06750 [NP2734A] or NP_RS08790 [NP3556A] | -
S-adenosyl-L-methione:demethylmenaquinone methyltransferase | H(+) + S-adenosyl-L-homocysteine + Menaquinone <=> S-adenosyl-L-methionine + 2-Demethylmenaquinone | intracellular | 2.1.1.163 | NP_RS12395 [NP5034A] | -
R06859 | H(+) + Phylloquinone + S-adenosyl-L-homocysteine <=> S-adenosyl-L-methionine + demethylphylloquinone | intracellular | 2.1.1.163 | NP_RS12395 [NP5034A] | -
R06858 | 1,4-dihydroxy-2-naphthoate + Phytyl diphosphate <=> diphosphate(3-) + CO(2) + demethylphylloquinone | intracellular | 2.5.1.- | NP_RS06750 [NP2734A] or NP_RS08790 [NP3556A] | -
Polyisopentenylpyrolinate:4-hydroxybenzoate nonaprenyltransferase | H(+) + diphosphate(3-) + 4-Hydroxy-3-polyprenylbenzoate <=> 4-hydroxybenzoate + all-trans-Polyprenyl diphosphate | intracellular | 2.5.1.-, 2.5.1.39 | NP_RS11035 [NP4470A] | -
all-trans-octaprenyl-diphosphate:4-hydroxybenzoate 3-octaprenyltransferase | 4-hydroxybenzoate + all-trans-Octaprenyl diphosphate <=> diphosphate(3-) + 4-hydroxy-3-octaprenylbenzoate | intracellular | 2.5.1.-, 2.5.1.39 | NP_RS11035 [NP4470A] | -
R08774 | S-adenosyl-L-homocysteine + 2-Polyprenyl-3-methyl-6-methoxy-1,4-benzoquinone <=> S-adenosyl-L-methionine + 2-Polyprenyl-6-methoxy-1,4-benzoquinone | intracellular | 2.1.1.201 | NP_RS12395 [NP5034A] | -
methyltransferase | H(+) + S-adenosyl-L-homocysteine + 2-Octaprenyl-3-methyl-6-methoxy-1,4-benzoquinone <=> S-adenosyl-L-methionine + 6-methoxy-2-octaprenyl-1,4-benzoquinone | intracellular | 2.1.1.163, 2.1.1.201 | NP_RS12395 [NP5034A] | -
chorismate hydroxymutase | chorismate(2-) <=> isochorismate(2-) | intracellular | 5.4.4.2, 5.4.99.6 | NP_RS06725 [NP2724A] or MetaCyc_GJX0_1383_MONOMER | -
L-tyrosine:2-oxoglutarate aminotransferase | 2-oxoglutarate + L-tyrosine zwitterion <=> 3-(4-hydroxyphenyl)pyruvate + L-glutamate | intracellular | 2.6.1.1, 2.6.1.5, 2.6.1.57, 2.6.1.9 | NP_RS04150 [NP1666A] or NP_RS10885 [NP4410A] or hisC [NP2140A] | -